One subsystem of Lactobacillus paracasei subsp. paracasei Lpp43 (Tjmoutinho/Lactobacillus), a genome-scale metabolic model of Lacticaseibacillus paracasei subsp. paracasei Lpp43: 11 reactions and 13 genes.
The model file names no subsystems; reactions are grouped by the subsystem or pathway that their identifiers have in BiGG, VMH, KEGG or MetaCyc, so a group may be only a fragment of its pathway.

- N-Acetyl-D-glucosamine 6-phosphate ⇌ N-Acetyl-D-glucosamine1-phosphate in the cytosol. N-Acetyl-D-glucosamine 1-phosphate 1,6-phosphomutase (EC 5.4.2.3), encoded by 1256212_._3_._peg_._1510.
- UTP + N-Acetyl-D-glucosamine1-phosphate ⇌ PPi + UDP-N-acetylglucosamine in the cytosol. UTP:N-acetyl-alpha-D-glucosamine-1-phosphate uridylyltransferase (EC 2.7.7.23), encoded by (1256212_._3_._peg_._1166 and 1256212_._3_._peg_._1166) or 1256212_._3_._peg_._1149.
- UDP-N-acetylglucosamine ⇌ UDP-N-acetyl-D-galactosamine in the cytosol. UDP-N-acetyl-D-glucosamine 4-epimerase (EC 5.1.3.2, 5.1.3.7), encoded by 1256212_._3_._peg_._209 or 1256212_._3_._peg_._2507.
- UDP-N-acetylglucosamine + Phosphoenolpyruvate ⇌ Phosphate + UDP-N-acetylglucosamine enolpyruvate in the cytosol. Phosphoenolpyruvate:UDP-N-acetyl-D-glucosamine 1-carboxyvinyl-transferase (EC 2.5.1.7), encoded by 1256212_._3_._peg_._2541.
- NADP + UDP-MurNAc ⇌ NADPH + H+ + UDP-N-acetylglucosamine enolpyruvate in the cytosol. UDP-N-acetylmuramate:NADP+ oxidoreductase (EC 1.1.1.158, 1.3.1.98), encoded by 1256212_._3_._peg_._114.
- UDP-N-acetylglucosamine → UDP-N-acetyl-D-mannosamine in the cytosol. UDP-N-acetyl-D-glucosamine 2-epimerase (EC 5.1.3.14), no gene assigned.
- H2O + N-Acetyl-D-glucosamine 6-phosphate ⇌ Acetate + D-Glucosamine phosphate in the cytosol. N-Acetyl-D-glucosamine-6-phosphate amidohydrolase (EC 3.5.1.25), encoded by 1256212_._3_._peg_._1526 or 1256212_._3_._peg_._954.
- H2O + D-Glucosamine phosphate → NH3 + D-fructose-6-phosphate in the cytosol. D-glucosamine-6-phosphate aminohydrolase (ketol isomerizing) (EC 3.5.99.6), encoded by 1256212_._3_._peg_._1384.
- D-Glucosamine1-phosphate ⇌ D-Glucosamine phosphate in the cytosol. D-Glucosamine 1-phosphate 1,6-phosphomutase (EC 5.4.2.10), encoded by 1256212_._3_._peg_._130 or 1256212_._3_._peg_._59.
- Acetyl-CoA + D-Glucosamine1-phosphate → CoA + H+ + N-Acetyl-D-glucosamine1-phosphate in the cytosol. Acetyl-CoA:D-glucosamine-1-phosphate N-acetyltransferase (EC 2.3.1.157), encoded by 1256212_._3_._peg_._1166 and 1256212_._3_._peg_._1166.
- ATP + D-Galacturonate ⇌ ADP + H+ + D-Galacturonate 1-phosphate in the cytosol. ATP:D-galacturonate 1-phosphotransferase (EC 2.7.1.44), encoded by 1256212_._3_._peg_._1655.

Genes: 1256212_._3_._peg_._209, 1256212_._3_._peg_._2507, 1256212_._3_._peg_._1510, 1256212_._3_._peg_._1526, 1256212_._3_._peg_._954, 1256212_._3_._peg_._1384, 1256212_._3_._peg_._114, 1256212_._3_._peg_._2541, 1256212_._3_._peg_._1166, 1256212_._3_._peg_._1655, 1256212_._3_._peg_._130, 1256212_._3_._peg_._59, 1256212_._3_._peg_._1149

Subsystem: Amino sugar and nucleotide sugar metabolism